BiGGr 562_46712: Reactions with no subsystem (part 3 of 4)
Organism: Escherichia coli (genome 562.46712)
580 reactions and 255 genes.

reaction | equation | compartment | EC | gene rule | PMID
acetyl-CoA:L-phenylalanine N-acetyltransferase | acetyl-CoA(4-) + L-phenylalanine zwitterion → Ecoli_panGEMs__C03519 + coenzyme A(4-) | cytosol | - | HACGFLCL_00392 | -
Rhamanosyl-N-acetylglucosamyl-undecaprenyl diphosphate O-acetyltransferase (LPS O16 antigen biosynthesis) | acetyl-CoA(4-) + Rhamanosyl-N-acetylglucosamyl-undecaprenyl diphosphate → O-acetyl-rhamanosyl-N-acetylglucosamyl-undecaprenyl diphosphate + coenzyme A(4-) | cytosol | - | GAP | -
Glucosyltransferase I (LPS O16 antigen biosynthesis) | O-acetyl-rhamanosyl-N-acetylglucosamyl-undecaprenyl diphosphate + UDP-alpha-D-glucose(2-) → Glucosyl-O-acetyl-rhamanosyl-N-acetylglucosamyl-undecaprenyl diphosphate + hydron + UDP(3-) | cytosol | - | GAP | -
Galactofuranosyltransferase (LPS O16 antigen biosynthesis) | Glucosyl-O-acetyl-rhamanosyl-N-acetylglucosamyl-undecaprenyl diphosphate + UDP-alpha-D-galactofuranose(2-) → Galactofuranosyl-glucosyl-O-acetyl-rhamanosyl-N-acetylglucosamyl-undecaprenyl diphosphate + hydron + UDP(3-) | cytosol | - | GAP | -
Glucosyltransferase II (LPS O16 antigen biosynthesis) | Galactofuranosyl-glucosyl-O-acetyl-rhamanosyl-N-acetylglucosamyl-undecaprenyl diphosphate + UDP-alpha-D-glucose(2-) → hydron + O16 antigen undecaprenyl diphosphate + UDP(3-) | cytosol | - | - | -
Poly-?-1,6-N-acetyl-D-glucosamine synthase | Poly-?-1,6-N-acetyl-D-glucosamine + UDP(3-) ⇌ UDP-N-acetyl-alpha-D-glucosamine(2-) | cytosol | - | HACGFLCL_03606 and HACGFLCL_03605 | -
Acylphosphatase (C14:0) | H2O + Tetradecanoyl-phosphate (n-C14:0) → 2 hydron + phosphate + tetradecanoate | cytosol | - | HACGFLCL_03725 | -
2-acyl-glycerophospho-ethanolamine acyltransferase (n-C14:0) | PE(0:0/14:0) + ATP(4-) + tetradecanoate → adenosine 5'-monophosphate(2-) + Phosphatidylethanolamine (ditetradecanoyl, n-C14:0) + diphosphate(3-) | cytosol | - | HACGFLCL_00996 | -
2-acyl-glycerophospho-glycerol acyltransferase (n-C14:0) | 2-Acyl-sn-glycero-3-phosphoglycerol (n-C14:0) + ATP(4-) + tetradecanoate → adenosine 5'-monophosphate(2-) + Phosphatidylglycerol (ditetradecanoyl, n-C14:0) + diphosphate(3-) | cytosol | - | HACGFLCL_00996 | -
Lysophospholipase L2 (acyltransferase, 2-acyl-glycerophosphoglycerol, n-C14:0) | 2-Acyl-sn-glycero-3-phosphoglycerol (n-C14:0) + Phosphatidylglycerol (ditetradecanoyl, n-C14:0) → Acyl phosphatidylglycerol (n-C14:0) + sn-glycero-3-phosphoglycerol(1-) | cytosol | - | HACGFLCL_05425 | -
Lysophospholipase L2 (acyltransferase, 2-acyl-glycerophosphoethanolamine, n-C14:0) | PE(0:0/14:0) + Phosphatidylglycerol (ditetradecanoyl, n-C14:0) → Acyl phosphatidylglycerol (n-C14:0) + glycerophosphatidylethanolamine | cytosol | - | HACGFLCL_05425 | -
SUF Cysteine desulfuration | L-cysteine zwitterion + SufSE sulfur acceptor complex → L-alanine + SufSE with bound sulfur | cytosol | - | HACGFLCL_02488 and HACGFLCL_02489 | -
Ferrichrome reductase | FADH2(2-) + 2 Ferrichrome → FAD + 2 iron(2+) + 2 Ferrichrome minus Fe(III) + 2 hydron | cytosol | - | - | -
Aerobactin reductase | 2 Aerobactin + FADH2(2-) → 2 aerobactinate(3-) + FAD + 2 iron(2+) + 2 hydron | cytosol | - | - | -
Ferroxamine reductase | FADH2(2-) + 2 Generic ferrioxamine-Fe-III → FAD + 2 iron(2+) + 2 Ferroxamine minus Fe(3) + 2 hydron | cytosol | - | HACGFLCL_04856 | -
Fe(III)hydroxamate reductase | FADH2(2-) + 2 Fe(III)hydroxamate → FAD + 2 iron(2+) + 2 Fe(III)hydoxamate, unloaded + 2 hydron | cytosol | - | - | -
Coprogen(Fe(III)) reductase | 2 Coprogen + FADH2(2-) → 2 Coprogen unloaded (no Fe(III)) + FAD + 2 iron(2+) + 2 hydron | cytosol | - | - | -
Acyl-CoA dehydrogenase (hexadecanoyl-CoA) | FAD + palmitoyl-CoA(4-) ⇌ FADH2(2-) + (E)-hexadec-2-enoyl-CoA(4-) | cytosol | - | HACGFLCL_04575 | -
Acyl-CoA dehydrogenase (octadecanoyl-CoA) | FAD + stearoyl-CoA(4-) ⇌ FADH2(2-) + trans-2-octadecenoyl-CoA(4-) | cytosol | - | HACGFLCL_04575 | -
Acyl-CoA dehydrogenase (dodecanoyl-CoA) | lauroyl-CoA(4-) + FAD ⇌ trans-dodec-2-enoyl-CoA(4-) + FADH2(2-) | cytosol | - | HACGFLCL_04575 | -
Acyl-CoA dehydrogenase (octanoyl-CoA) | FAD + octanoyl-CoA(4-) ⇌ FADH2(2-) + trans-oct-2-enoyl-CoA(4-) | cytosol | - | HACGFLCL_04575 | -
Acyl-CoA dehydrogenase (hexanoyl-CoA) | FAD + hexanoyl-CoA(4-) ⇌ FADH2(2-) + trans-hex-2-enoyl-CoA(4-) | cytosol | - | HACGFLCL_04575 | -
Acyl-CoA dehydrogenase (decanoyl-CoA) | decanoyl-CoA(4-) + FAD ⇌ trans-dec-2-enoyl-CoA(4-) + FADH2(2-) | cytosol | - | HACGFLCL_04575 | -
Acyl-CoA dehydrogenase (tetradecanoyl-CoA) | FAD + myristoyl-CoA(4-) ⇌ FADH2(2-) + trans-tetradec-2-enoyl-CoA(4-) | cytosol | - | HACGFLCL_04575 | -
Acyl-CoA dehydrogenase (butanoyl-CoA) | crotonoyl-CoA(4-) + FADH2(2-) → butyryl-CoA(4-) + FAD | cytosol | - | HACGFLCL_02473 | -
Acyl-CoA dehydrogenase (butanoyl-CoA) | butyryl-CoA(4-) + FAD → crotonoyl-CoA(4-) + FADH2(2-) | cytosol | - | HACGFLCL_04575 | -
Acylphosphatase (C18:0) | H2O + Octadecanoyl-phosphate (n-C18:0) → 2 hydron + octadecanoate + phosphate | cytosol | - | HACGFLCL_03725 | -
2-acyl-glycerophospho-glycerol acyltransferase (n-C18:0) | 2-Acyl-sn-glycero-3-phosphoglycerol (n-C18:0) + ATP(4-) + octadecanoate → adenosine 5'-monophosphate(2-) + Phosphatidylglycerol (dioctadecanoyl, n-C18:0) + diphosphate(3-) | cytosol | - | HACGFLCL_00996 | -
Phosphatidylglycerol synthase (n-C14:1) | CDP-1,2-ditetradec-7-enoylglycerol + sn-glycerol 3-phosphate(2-) → cytidine 5'-monophosphate(2-) + hydron + Phosphatidylglycerophosphate (ditetradec-7-enoyl, n-C14:1) | cytosol | - | HACGFLCL_02218 | -
Phosphatidylglycerol phosphate phosphatase (n-C14:1) | H2O + Phosphatidylglycerophosphate (ditetradec-7-enoyl, n-C14:1) → Phosphatidylglycerol (ditetradec-7-enoyl, n-C14:1) + phosphate | cytosol | - | HACGFLCL_04322 or HACGFLCL_03031 | -
Phosphatidylserine syntase (n-C14:1) | CDP-1,2-ditetradec-7-enoylglycerol + L-serine → cytidine 5'-monophosphate(2-) + hydron + Phosphatidylserine (ditetradec-7-enoyl, n-C14:1) | cytosol | - | HACGFLCL_01252 | -
Phosphatidylserine syntase (n-C18:0) | CDP-1,2-dioctadecanoylglycerol + L-serine → cytidine 5'-monophosphate(2-) + hydron + Phosphatidylserine (dioctadecanoyl, n-C18:0) | cytosol | - | HACGFLCL_01252 | -
CDP-Diacylglycerol pyrophostatase (n-C18:0) | CDP-1,2-dioctadecanoylglycerol + H2O → cytidine 5'-monophosphate(2-) + 2 hydron + 1,2-dioctadecanoyl-sn-glycerol 3-phosphate | cytosol | - | HACGFLCL_05327 | -
Phosphatidate phosphatase (n-C18:0) | H2O + 1,2-dioctadecanoyl-sn-glycerol 3-phosphate → 1,2-dioctadecanoyl-sn-glycerol + phosphate | cytosol | - | HACGFLCL_03031 | -
Diacylglycerol kinase (n-C18:0) | 1,2-dioctadecanoyl-sn-glycerol + ATP(4-) → ADP(3-) + hydron + 1,2-dioctadecanoyl-sn-glycerol 3-phosphate | cytosol | - | HACGFLCL_05188 | -
CDP-Diacylglycerol pyrophostatase (n-C14:0) | CDP-1,2-ditetradecanoylglycerol + H2O → cytidine 5'-monophosphate(2-) + 2 hydron + 1,2-dimyrsitoylphosphatidate(2-) | cytosol | - | HACGFLCL_05327 | -
Phosphatidylglycerol synthase (n-C14:0) | CDP-1,2-ditetradecanoylglycerol + sn-glycerol 3-phosphate(2-) → cytidine 5'-monophosphate(2-) + hydron + Phosphatidylglycerophosphate (ditetradecanoyl, n-C14:0) | cytosol | - | HACGFLCL_02218 | -
Phosphatidylglycerol phosphate phosphatase (n-C14:0) | H2O + Phosphatidylglycerophosphate (ditetradecanoyl, n-C14:0) → Phosphatidylglycerol (ditetradecanoyl, n-C14:0) + phosphate | cytosol | - | HACGFLCL_04322 or HACGFLCL_03031 | -
Lipid A disaccaride synthase | lipid X(2-) + UDP-2,3-bis(3-hydroxytetradecanoyl)glucosamine → hydron + 2,3,2',3'-tetrakis(3-hydroxytetradecanoyl)-alpha-D-glucosaminyl-1,6-beta-D-glucosamine 1-phosphate(2-) + UDP(3-) | cytosol | - | HACGFLCL_04641 | -
3-hydroxyacyl-[acyl-carrier-protein] dehydratase (n-C14:0) | (R)-3-Hydroxytetradecanoyl-[acyl-carrier protein] → H2O + Trans-Tetradec-2-enoyl-[acyl-carrier protein] | cytosol | - | HACGFLCL_03739 or HACGFLCL_04643 | -
Phosphatidylglycerol synthase (n-C18:1) | CDP-1,2-dioctadec-11-enoylglycerol + sn-glycerol 3-phosphate(2-) → cytidine 5'-monophosphate(2-) + hydron + Phosphatidylglycerophosphate (dioctadec-11-enoyl, n-C18:1) | cytosol | - | HACGFLCL_02218 | -
Phosphatidylglycerol phosphate phosphatase (n-C18:1) | H2O + Phosphatidylglycerophosphate (dioctadec-11-enoyl, n-C18:1) → Phosphatidylglycerol (dioctadec-11-enoyl, n-C18:1) + phosphate | cytosol | - | HACGFLCL_03031 or HACGFLCL_04322 | -
Lysophospholipase L2 (acyltransferase, 2-acyl-glycerophosphoglycerol, n-C18:1) | 2-Acyl-sn-glycero-3-phosphoglycerol (n-C18:1) + Phosphatidylglycerol (dioctadec-11-enoyl, n-C18:1) → Acyl phosphatidylglycerol (n-C18:1) + sn-glycero-3-phosphoglycerol(1-) | cytosol | - | HACGFLCL_05425 | -
Lysophospholipase L2 (acyltransferase, 2-acyl-glycerophosphoethanolamine, n-C18:1) | 2-Acyl-sn-glycero-3-phosphoethanolamine (n-C18:1) + Phosphatidylglycerol (dioctadec-11-enoyl, n-C18:1) → Acyl phosphatidylglycerol (n-C18:1) + glycerophosphatidylethanolamine | cytosol | - | HACGFLCL_05425 | -
Cyclopropane fatty acid synthase (Phosphatidylglycerol, n-C18:0) | 2 (S)-S-adenosyl-L-methionine + Phosphatidylglycerol (dioctadec-11-enoyl, n-C18:1) → 2 S-adenosyl-L-homocysteine zwitterion + Cyclopropane phosphatidylglycerol (dioctadec-11,12-cyclo-anoyl, n-C18:0 cyclo) + 2 hydron | cytosol | - | HACGFLCL_02507 | -
Phosphatidylserine syntase (n-C18:1) | CDP-1,2-dioctadec-11-enoylglycerol + L-serine → cytidine 5'-monophosphate(2-) + hydron + Phosphatidylserine (dioctadec-11-enoyl, n-C18:1) | cytosol | - | HACGFLCL_01252 | -
Ribonucleoside-diphosphate reductase (GDP) (glutaredoxin) | GDP(3-) + Glutaredoxin (reduced) → dGDP(3-) + Glutaredoxin (oxidized) + H2O | cytosol | - | (HACGFLCL_03848 and HACGFLCL_01163 and HACGFLCL_01162) or (HACGFLCL_01163 and HACGFLCL_01162 and HACGFLCL_03457) or (HACGFLCL_01163 and HACGFLCL_01162 and HACGFLCL_02515) or (HACGFLCL_01163 and HACGFLCL_01162 and HACGFLCL_00186) | -
Phosphatidylserine syntase (n-C16:1) | CDP-1,2-dihexadec-9-enoylglycerol + L-serine → cytidine 5'-monophosphate(2-) + hydron + Phosphatidylserine (dihexadec-9-enoyl, n-C16:1) | cytosol | - | HACGFLCL_01252 | -
Phosphatidylglycerol synthase (n-C16:1) | CDP-1,2-dihexadec-9-enoylglycerol + sn-glycerol 3-phosphate(2-) → cytidine 5'-monophosphate(2-) + hydron + Phosphatidylglycerophosphate (dihexadec-9-enoyl, n-C16:1) | cytosol | - | HACGFLCL_02218 | -
Phosphatidylglycerol phosphate phosphatase (n-C16:1) | H2O + Phosphatidylglycerophosphate (dihexadec-9-enoyl, n-C16:1) → Phosphatidylglycerol (dihexadec-9-enoyl, n-C16:1) + phosphate | cytosol | - | HACGFLCL_04322 or HACGFLCL_03031 | -
FMNH2-dependent monooxygenase (butanesulfonate) | butane-1-sulfonate + FMNH2(2-) + dioxygen → butanal + FMN + H2O + hydron + sulfite | cytosol | - | HACGFLCL_03759 | -
Fe(III)hydroxamate reductase | 2 Fe(III)hydroxamate + FMNH2(2-) → 2 iron(2+) + 2 Fe(III)hydoxamate, unloaded + FMN + 2 hydron | cytosol | - | - | -
FMNH2-dependent monooxygenase (sulfoacetate) | FMNH2(2-) + dioxygen + sulfonatoacetate → FMN + glyoxylate + H2O + hydron + sulfite | cytosol | - | HACGFLCL_03759 | -
Ferrichrome reductase | 2 Ferrichrome + FMNH2(2-) → 2 iron(2+) + 2 Ferrichrome minus Fe(III) + FMN + 2 hydron | cytosol | - | - | -
Aerobactin reductase | 2 Aerobactin + FMNH2(2-) → 2 aerobactinate(3-) + 2 iron(2+) + FMN + 2 hydron | cytosol | - | - | -
Ferroxamine reductase | 2 Generic ferrioxamine-Fe-III + FMNH2(2-) → 2 iron(2+) + 2 Ferroxamine minus Fe(3) + FMN + 2 hydron | cytosol | - | HACGFLCL_04856 | -
Fe-enterobactin reduction (Fe(III)-unloading) | 2 Fe-enterobactin + FMNH2(2-) → 2 enterobactin + 2 iron(2+) + FMN + 2 hydron | cytosol | - | - | -
FMNH2-dependent monooxygenase (methanesulfonate) | FMNH2(2-) + methanesulfonate + dioxygen → formaldehyde + FMN + H2O + hydron + sulfite | cytosol | - | HACGFLCL_03759 | -
Coprogen(Fe(III)) reductase | 2 Coprogen + FMNH2(2-) → 2 Coprogen unloaded (no Fe(III)) + 2 iron(2+) + FMN + 2 hydron | cytosol | - | - | -
Dihydroneopterin aldolase reversible | Dihydroneopterin ⇌ 2-amino-6-(hydroxymethyl)-7,8-dihydropteridin-4-ol + (Z)-1,2-ethenediol | cytosol | - | HACGFLCL_00757 | -
CDP-Diacylglycerol pyrophostatase (n-C12:0) | CDP-1,2-didodecanoylglycerol + H2O → cytidine 5'-monophosphate(2-) + 2 hydron + 1,2-didodecanoyl-sn-glycerol 3-phosphate | cytosol | - | HACGFLCL_05327 | -
Phosphatidylserine syntase (n-C12:0) | CDP-1,2-didodecanoylglycerol + L-serine → cytidine 5'-monophosphate(2-) + hydron + Phosphatidylserine (didodecanoyl, n-C12:0) | cytosol | - | HACGFLCL_01252 | -
Acyl-phosphate:glycerol-3-phosphate acyltransferase (C18:1) | sn-glycerol 3-phosphate(2-) + Octadecanoyl-phosphate (n-C18:1) → 1-octadec-11-enoyl-sn-glycerol 3-phosphate + hydron + phosphate | cytosol | - | HACGFLCL_00756 | -
Acylphosphatase (C18:1) | H2O + Octadecanoyl-phosphate (n-C18:1) → 2 hydron + oleate + phosphate | cytosol | - | HACGFLCL_03725 | -
2-acyl-glycerophospho-glycerol acyltransferase (n-C18:1) | 2-Acyl-sn-glycero-3-phosphoglycerol (n-C18:1) + ATP(4-) + oleate → adenosine 5'-monophosphate(2-) + Phosphatidylglycerol (dioctadec-11-enoyl, n-C18:1) + diphosphate(3-) | cytosol | - | HACGFLCL_00996 | -
2-acyl-glycerophospho-ethanolamine acyltransferase (n-C18:1) | 2-Acyl-sn-glycero-3-phosphoethanolamine (n-C18:1) + ATP(4-) + oleate → adenosine 5'-monophosphate(2-) + Phosphatidylethanolamine (dioctadec-11-enoyl, n-C18:1) + diphosphate(3-) | cytosol | - | HACGFLCL_00996 | -
L-methionine-S-oxide reductase | L-methionine (S)-S-oxide + Reduced thioredoxin → H2O + L-methionine + Oxidized thioredoxin | cytosol | - | (HACGFLCL_01255 and HACGFLCL_04988) or (HACGFLCL_05473 and HACGFLCL_04988) or (HACGFLCL_00241 and HACGFLCL_01255) or (HACGFLCL_00241 and HACGFLCL_05473) | -
L-methionine-R-sulfoxide reductase | L-methionine (R)-S-oxide + Reduced thioredoxin → H2O + L-methionine + Oxidized thioredoxin | cytosol | - | (HACGFLCL_01255 and HACGFLCL_02386) or (HACGFLCL_05473 and HACGFLCL_02386) or (HACGFLCL_02332 and HACGFLCL_05473) or (HACGFLCL_02332 and HACGFLCL_01255) | -
Ribonucleoside-diphosphate reductase (GDP) | GDP(3-) + Reduced thioredoxin → dGDP(3-) + H2O + Oxidized thioredoxin | cytosol | - | (HACGFLCL_05473 and HACGFLCL_01677 and HACGFLCL_01676) or (HACGFLCL_01255 and HACGFLCL_01677 and HACGFLCL_01676) | -
Hydrogen peroxide reductase (thioredoxin) | hydrogen peroxide + Reduced thioredoxin → 2 H2O + Oxidized thioredoxin | cytosol | - | (HACGFLCL_05473 and HACGFLCL_01366) or HACGFLCL_02457 or (HACGFLCL_01255 and HACGFLCL_01366) | -
DsbD reductase | Fused thiol:disulfide interchange protein (oxidized) + Reduced thioredoxin → Fused thiol:disulfide interchange protein (reduced) + Oxidized thioredoxin | cytosol | - | (HACGFLCL_01255 and HACGFLCL_05073) or (HACGFLCL_05473 and HACGFLCL_05073) | -
Heme O synthase | 2-trans,6-trans-farnesyl diphosphate(3-) + H2O + ferroheme b(2-) → ferroheme o(2-) + diphosphate(3-) | cytosol | - | HACGFLCL_04311 | -
isochorismate synthase | chorismate(2-) → isochorismate(2-) | cytosol | - | HACGFLCL_04157 | -
Dihydroneopterin monophosphate dephosphorylase | 7,8-dihydroneopterin 3'-phosphate(2-) + H2O → Dihydroneopterin + phosphate | cytosol | - | - | -
Dihydroneopterin epimerase | Dihydroneopterin ⇌ 7,8-dihydromonapterin | cytosol | - | HACGFLCL_00757 | -
Cyanide sulfurtransferase | hydrogen cyanide + Thiosulfate → hydron + sulfite + thiocyanate | cytosol | - | HACGFLCL_00413 or HACGFLCL_01172 or HACGFLCL_01320 | -
GDP-D-mannose dehydratase | GDP-alpha-D-mannose(2-) → Ecoli_panGEMs__gdpofuc_DUP1 + H2O | cytosol | - | HACGFLCL_01949 | -
GDP-4-dehydro-6-deoxy-D-mannose epimerase | Ecoli_panGEMs__gdpofuc_DUP1 → GDP-4-dehydro-6-deoxy-alpha-D-mannose(2-) | cytosol | - | HACGFLCL_01931 | -
glutaminase | L-glutamine + H2O → L-glutamate(1-) + ammonium | cytosol | - | HACGFLCL_04254 or HACGFLCL_02816 | -
DTDP-4-amino-4,6-dideoxy-D-glucose transaminase | dTDP-4-dehydro-6-deoxy-alpha-D-glucose(2-) + L-glutamate(1-) → 2-oxoglutarate(2-) + DTDP-4-amino-4,6-dideoxy-D-galactose | cytosol | - | HACGFLCL_05463 | -
L-ascorbate 6-phosphate lactonase | L-ascorbate-6-phosphate + H2O → 3-dehydro-L-gulonate 6-phosphate + hydron | cytosol | - | HACGFLCL_05017 | -
Phosphonate hydrogenase (periplasm) | H2O + hydrogenphosphite → dihydrogen + phosphate | periplasm | - | HACGFLCL_04360 | -
Cyanide sulfurtransferase (periplasmic) | hydrogen cyanide + Thiosulfate → hydron + sulfite + thiocyanate | periplasm | - | HACGFLCL_02996 | -
superoxide dismutase | 2 hydron + 2 superoxide → hydrogen peroxide + dioxygen | periplasm | 1.15.1.1 | HACGFLCL_02523 | -
Core oligosaccharide lipid A:hexadecanoate transferase (n-C16:0) (extracellular membrane) | Core oligosaccharide lipid A + hydron + hexadecanoate → H2O + Hepta-acylated core oligosaccharide lipid A (E. coli) | extracellular space | - | HACGFLCL_04127 | -
Lipid A:hexadecanoate transferase (n-C16:0) (extracellular membrane) | hydron + hexadecanoate + (Kdo)2-lipid A(6-) (E. coli) → H2O + Hepta-acylated KDO(2)-lipid (A) | extracellular space | - | HACGFLCL_04127 | -
Enterobacterial common antigen polymerase (periplasm) | 2 alpha-D-FucNAc4-(1->4)-beta-D-ManNAcA-(1->4)-D-GlcNAc-undecaprenyl diphosphate(3-) → (enterobacterial common antigen)x2 undecaprenyl-diphosphate + hydron + ditrans,polycis-undecaprenyl diphosphate(3-) | periplasm | - | HACGFLCL_05469 and HACGFLCL_05460 | -
Enterobacterial common antigen polymerase (periplasm) | (enterobacterial common antigen)x2 undecaprenyl-diphosphate + alpha-D-FucNAc4-(1->4)-beta-D-ManNAcA-(1->4)-D-GlcNAc-undecaprenyl diphosphate(3-) → (enterobacterial common antigen)x3 undecaprenyl-diphosphate + hydron + ditrans,polycis-undecaprenyl diphosphate(3-) | periplasm | - | HACGFLCL_05469 and HACGFLCL_05460 | -
Enterobacterial common antigen polymerase (periplasm) | (enterobacterial common antigen)x3 undecaprenyl-diphosphate + alpha-D-FucNAc4-(1->4)-beta-D-ManNAcA-(1->4)-D-GlcNAc-undecaprenyl diphosphate(3-) → (enterobacterial common antigen)x4 undecaprenyl-diphosphate + hydron + ditrans,polycis-undecaprenyl diphosphate(3-) | periplasm | - | HACGFLCL_05469 and HACGFLCL_05460 | -
Enterobacterial common antigen (x4) O-antigen ligase (periplasm) | Core oligosaccharide lipid A + (enterobacterial common antigen)x4 undecaprenyl-diphosphate → (enterobacterial common antigen)x4 core oligosaccharide lipid A + hydron + ditrans,polycis-undecaprenyl diphosphate(3-) | periplasm | - | GAP | -
Lipid A core kinase (periplasm) | Core oligosaccharide lipid A + ditrans,polycis-undecaprenyl diphosphate(3-) → Core oligosaccharide lipid A diphosphate + ditrans,polycis-undecaprenyl phosphate(2-) | periplasm | - | HACGFLCL_01730 | -
Fe(III)hydroxamate reductase | 2 Fe(III)hydroxamate + 1,5-dihydroriboflavin → 2 iron(2+) + 2 Fe(III)hydoxamate, unloaded + 2 hydron + riboflavin | cytosol | - | - | -
Fe-enterobactin reduction (Fe(III)-unloading) | 2 Fe-enterobactin + 1,5-dihydroriboflavin → 2 enterobactin + 2 iron(2+) + 2 hydron + riboflavin | cytosol | - | - | -
4-amino-4-deoxy-L-arabinotransferase (LPS lipid A modification, periplasmic face of membrane)) | Core oligosaccharide lipid A + Undecaprenyl phosphate-4-amino-4-deoxy-L-arabinose → 4-Amino-4-deoxy-L-arabinose modified core oligosaccharide lipid A + ditrans,polycis-undecaprenyl phosphate(2-) | periplasm | - | HACGFLCL_01650 | -
N-Acetyl-D-glucosamine(anhydrous)N-Acetylmuramyl-tetrapeptide amidase | N-Acetyl-D-glucosamine(anhydrous)N-Acetylmuramyl-tetrapeptide + H2O → L-alanine-D-glutamate-meso-2,6-diaminoheptanedioate-D-alanine + N-Acetyl-D-glucosamine(anhydrous)N-Acetylmuramic acid | cytosol | - | HACGFLCL_04712 | -
Tetrapeptide L,D-carboxypeptidase | L-alanine-D-glutamate-meso-2,6-diaminoheptanedioate-D-alanine + H2O → L-alanine-D-glutamate-meso-2,6-diaminoheptanedioate + D-alanine | cytosol | - | HACGFLCL_03174 | -
L-alanyl-gamma-D-glutamyl-meso-diaminopimelate hydrolase | L-alanine-D-glutamate-meso-2,6-diaminoheptanedioate + H2O → meso-2,6-diaminopimelic acid dizwitterion + L-alanyl-D-glutamate(1-) | cytosol | - | HACGFLCL_02976 | -
UDP-N-acetylmuramate:L-alanyl-gamma-D-glutamyl-meso-diaminopimelate ligase | L-alanine-D-glutamate-meso-2,6-diaminoheptanedioate + ATP(4-) + UDP-N-acetyl-alpha-D-muramate(3-) → ADP(3-) + hydron + phosphate + UDP-N-acetyl-alpha-D-muramoyl-L-alanyl-D-gamma-glutamyl-meso-2,6-diaminoheptanedioate(4-) | cytosol | - | HACGFLCL_04976 | -
D-Amino acid dehydrogenase | D-alanine + FAD + H2O → FADH2(2-) + ammonium + pyruvate | cytosol | - | HACGFLCL_03179 | -
UDP-N-acetylmuramate:L-alanyl-gamma-D-glutamyl-meso-diaminopimelate-D-alanine ligase | L-alanine-D-glutamate-meso-2,6-diaminoheptanedioate-D-alanine + ATP(4-) + UDP-N-acetyl-alpha-D-muramate(3-) → ADP(3-) + hydron + phosphate + UDP-N-acetylmuramoyl-L-alanyl-D-gamma-glutamyl-meso-2,6-diaminopimelate-D-alanine | cytosol | - | HACGFLCL_04976 | -
UDP-N-acetylmuramoyl-L-alanyl-D-gamma-glutamyl-meso-2,6-diaminopimelate-D-alanine L,D-carboxypeptidase | H2O + UDP-N-acetylmuramoyl-L-alanyl-D-gamma-glutamyl-meso-2,6-diaminopimelate-D-alanine → D-alanine + UDP-N-acetyl-alpha-D-muramoyl-L-alanyl-D-gamma-glutamyl-meso-2,6-diaminoheptanedioate(4-) | cytosol | - | HACGFLCL_03174 | -
N-Acetyl-D-glucosamine(anhydrous)N-Acetylmuramyl beta -1,4-N-acetylglucosaminidase | N-Acetyl-D-glucosamine(anhydrous)N-Acetylmuramic acid + H2O → N-acetyl-D-glucosamine + 1,6-anhydro-N-acetyl-beta-muramate | cytosol | - | HACGFLCL_03415 | -
2,3-diaminopropionate amonnia lyase | 2,3-diaminopropionate + H2O → 2 ammonium + pyruvate | cytosol | - | HACGFLCL_00942 | -
Aerobactin reductase | 2 Aerobactin + 1,5-dihydroriboflavin → 2 aerobactinate(3-) + 2 iron(2+) + 2 hydron + riboflavin | cytosol | - | - | -
Ferroxamine reductase | 2 Generic ferrioxamine-Fe-III + 1,5-dihydroriboflavin → 2 iron(2+) + 2 Ferroxamine minus Fe(3) + 2 hydron + riboflavin | cytosol | - | HACGFLCL_04856 | -
Ferrichrome reductase | 2 Ferrichrome + 1,5-dihydroriboflavin → 2 iron(2+) + 2 Ferrichrome minus Fe(III) + 2 hydron + riboflavin | cytosol | - | - | -
Coprogen(Fe(III)) reductase | 2 Coprogen + 1,5-dihydroriboflavin → 2 Coprogen unloaded (no Fe(III)) + 2 iron(2+) + 2 hydron + riboflavin | cytosol | - | - | -
Alpha-amylase | 1,4-alpha-D-glucan → Maltohexaose | cytosol | - | HACGFLCL_02203 | -
Alpha-amylase (periplasm) | 1,4-alpha-D-glucan → Maltohexaose | periplasm | - | HACGFLCL_00221 | -
N-Acetyl-D-glucosamine(anhydrous)N-Acetylmuramyl-tetrapeptide L,D-carboxypeptidase | N-Acetyl-D-glucosamine(anhydrous)N-Acetylmuramyl-tetrapeptide + H2O → D-alanine + N-Acetyl-D-glucosamine(anhydrous)N-Acetylmuramyl-tripeptide | cytosol | - | HACGFLCL_03174 | -
N-Acetyl-D-glucosamine(anhydrous)N-Acetylmuramyl-tripeptide amidase | N-Acetyl-D-glucosamine(anhydrous)N-Acetylmuramyl-tripeptide + H2O → L-alanine-D-glutamate-meso-2,6-diaminoheptanedioate + N-Acetyl-D-glucosamine(anhydrous)N-Acetylmuramic acid | cytosol | - | HACGFLCL_04712 | -
N-Acetyl-D-glucosamine(anhydrous)N-Acetylmuramyl-tripeptide beta -1,4-N-acetylglucosaminidase | N-Acetyl-D-glucosamine(anhydrous)N-Acetylmuramyl-tripeptide + H2O → N-acetyl-D-glucosamine + 1,6-anhydrous-N-Acetylmuramyl-tripeptide | cytosol | - | HACGFLCL_03415 | -
Anhydrous-N-Acetylmuramyl-tripeptide amidase | 1,6-anhydrous-N-Acetylmuramyl-tripeptide + H2O → L-alanine-D-glutamate-meso-2,6-diaminoheptanedioate + 1,6-anhydro-N-acetyl-beta-muramate | cytosol | - | HACGFLCL_04712 | -
Selenophosphate synthase | ATP(4-) + H2O + selanide → adenosine 5'-monophosphate(2-) + phosphate + Selenophosphate | cytosol | - | HACGFLCL_02404 | -
selenophosphate:O-phospho-L-seryl-tRNASec selenium transferase | Ecoli_panGEMs__C16638 + H2O + Selenophosphate → 2 phosphate + Ecoli_panGEMs__sectrna | cytosol | - | HACGFLCL_00207 | -
Undecaprenyl phosphate-L-Ara4FN transferase | ditrans,polycis-undecaprenyl phosphate(2-) + UDP-4-deoxy-4-formamido-beta-L-arabinopyranose(2-) → Undecaprenyl phosphate-4-amino-4-formyl-L-arabinose + UDP(3-) | cytosol | - | HACGFLCL_01653 | -
Undecaprenyl phosphate-L-Ara4FN formylase | H2O + Undecaprenyl phosphate-4-amino-4-formyl-L-arabinose → formate + Undecaprenyl phosphate-4-amino-4-deoxy-L-arabinose | cytosol | - | HACGFLCL_01651 | -
Heptosyltransferase II (LPS core synthesis) | ADP-L-glycero-beta-D-manno-heptose(2-) + heptosyl-(KDO)2-lipid A(6-) → ADP(3-) + hydron + Heptosyl-heptosyl-kdo2-lipidA | cytosol | - | HACGFLCL_00176 | -
LPS heptose kinase I (LPS core synthesis) | ATP(4-) + Heptosyl-heptosyl-kdo2-lipidA → ADP(3-) + hydron + Phospho-heptosyl-heptosyl-kdo2-lipidA | cytosol | - | HACGFLCL_00169 | -
Heptosyltransferase III (LPS core synthesis) | ADP-L-glycero-beta-D-manno-heptose(2-) + Phospho-heptosyl-heptosyl-kdo2-lipidA → ADP(3-) + hydron + Heptosyl-phospho-heptosyl-heptosyl-kdo2-lipidA | cytosol | - | HACGFLCL_00167 | -
LPS heptose kinase II (LPS core synthesis) | ATP(4-) + Heptosyl-phospho-heptosyl-heptosyl-kdo2-lipidA → ADP(3-) + hydron + Phospho-heptosyl-phospho-heptosyl-heptosyl-kdo2-lipidA | cytosol | - | GAP | -
3-deoxy-D-manno-octulosonic acid transferase III (LPS core biosynthesis) | CMP-3-deoxy-beta-D-manno-octulosonate(2-) + Phospho-heptosyl-phospho-heptosyl-heptosyl-kdo2-lipidA → cytidine 5'-monophosphate(2-) + hydron + Kdo-phospho-heptosyl-phospho-heptosyl-heptosyl-kdo2-lipidA | cytosol | - | GAP | -
Rhamnosyltransferase I (LPS core biosynthesis) | dTDP-6-deoxy-beta-L-mannose(2-) + Kdo-phospho-heptosyl-phospho-heptosyl-heptosyl-kdo2-lipidA → dTDP(3-) + hydron + Inner core oligosaccharide lipid A (E coli) | cytosol | - | GAP | -
Glucosyltransferase I (LPS core synthesis) | Inner core oligosaccharide lipid A (E coli) + UDP-alpha-D-glucose(2-) → Glucosyl-inner core oligosaccharide lipid A + hydron + UDP(3-) | cytosol | - | HACGFLCL_00168 | -
Galactosyltransferase I (LPS core synthesis) | Glucosyl-inner core oligosaccharide lipid A + UDP-alpha-D-glucose(2-) → Galactosyl-glucosyl-inner core oligosaccharide lipid A + hydron + UDP(3-) | cytosol | - | GAP | -
Glucosyltransferase II (LPS core synthesis) | Galactosyl-glucosyl-inner core oligosaccharide lipid A + UDP-alpha-D-glucose(2-) → Glucosyl-galactosyl-glucosyl-inner core oligosaccharide lipid A + hydron + UDP(3-) | cytosol | - | GAP | -
Glucosyltransferase III (LPS core synthesis) | Glucosyl-galactosyl-glucosyl-inner core oligosaccharide lipid A + UDP-alpha-D-glucose(2-) → Glucosyl-glucosyl-galactosyl-glucosyl-inner core oligosaccharide lipid A + hydron + UDP(3-) | cytosol | - | GAP | -
Heptosyltransferase IV (LPS core synthesis) | ADP-L-glycero-beta-D-manno-heptose(2-) + Glucosyl-glucosyl-galactosyl-glucosyl-inner core oligosaccharide lipid A → ADP(3-) + Core oligosaccharide lipid A + hydron | cytosol | - | GAP | -
ATP maintenance requirement | ATP(4-) + H2O → ADP(3-) + hydron + phosphate | cytosol | - | HACGFLCL_04098 or HACGFLCL_05048 | -
Phosphoribosylaminoimidazole synthase | ATP(4-) + 2-formamido-N(1)-(5-O-phosphonato-beta-D-ribosyl)acetamidine → ADP(3-) + 5-amino-1-(5-phospho-D-ribosyl)imidazole + 2 hydron + phosphate | cytosol | - | HACGFLCL_01347 | -
Phosphoribosylaminoimidazole carboxylase | 5-amino-1-(5-phospho-D-ribosyl)imidazole + ATP(4-) + hydrogencarbonate → 5-carboxylatoamino-1-(5-O-phosphonato-D-ribosyl)imidazole(3-) + ADP(3-) + hydron + phosphate | cytosol | - | HACGFLCL_04210 | -
Phospholipase A1 (phosphatidylethanolamine, n-C14:0) (periplasm) | H2O + Phosphatidylethanolamine (ditetradecanoyl, n-C14:0) → PE(0:0/14:0) + hydron + tetradecanoate | periplasm | - | HACGFLCL_05429 | -
Phospholipase A1 (phosphatidylethanolamine, n-C16:1) (periplasm) | H2O + Phosphatidylethanolamine (dihexadec-9enoyl, n-C16:1) → 2-Acyl-sn-glycero-3-phosphoethanolamine (n-C16:1) + hydron + palmitoleate | periplasm | - | HACGFLCL_05429 | -
Lysophospholipase L2 (2-acylglycerophosphoglycerol, n-C16:1) | 2-Acyl-sn-glycero-3-phosphoglycerol (n-C16:1) + H2O → sn-glycero-3-phosphoglycerol(1-) + hydron + palmitoleate | cytosol | - | HACGFLCL_05425 | -
Lysophospholipase L2 (2-acylglycerophosphoglycerol, n-C18:1) | 2-Acyl-sn-glycero-3-phosphoglycerol (n-C18:1) + H2O → sn-glycero-3-phosphoglycerol(1-) + hydron + oleate | cytosol | - | HACGFLCL_05425 | -
Lysophospholipase L2 (2-acylglycerophosphoethanolamine, n-C14:1) | 2-Acyl-sn-glycero-3-phosphoethanolamine (n-C14:1) + H2O → glycerophosphatidylethanolamine + hydron + myristoleate | cytosol | - | HACGFLCL_05425 | -
Lysophospholipase L2 (2-acylglycerophosphoethanolamine, n-C16:1) | 2-Acyl-sn-glycero-3-phosphoethanolamine (n-C16:1) + H2O → glycerophosphatidylethanolamine + hydron + palmitoleate | cytosol | - | HACGFLCL_05425 | -
Lysophospholipase L2 (2-acylglycerophosphoethanolamine, n-C18:1) | 2-Acyl-sn-glycero-3-phosphoethanolamine (n-C18:1) + H2O → glycerophosphatidylethanolamine + hydron + oleate | cytosol | - | HACGFLCL_05425 | -
Lysophospholipase L2 (2-acylglycerophosphoglycerol, n-C18:0) | 2-Acyl-sn-glycero-3-phosphoglycerol (n-C18:0) + H2O → sn-glycero-3-phosphoglycerol(1-) + hydron + octadecanoate | cytosol | - | HACGFLCL_05425 | -
Lysophospholipase L2 (2-acylglycerophosphoglycerol, n-C14:1) | 2-Acyl-sn-glycero-3-phosphoglycerol (n-C14:1) + H2O → sn-glycero-3-phosphoglycerol(1-) + hydron + myristoleate | cytosol | - | HACGFLCL_05425 | -
Phospholipase A1 (phosphatidylethanolamine, n-C12:0) (periplasm) | H2O + Phosphatidylethanolamine (didodecanoyl, n-C12:0) → 2-Acyl-sn-glycero-3-phosphoethanolamine (n-C12:0) + dodecanoate + hydron | periplasm | - | HACGFLCL_05429 | -
Apolipoprotein N-acyltransferase (phosphatidylethanolamine, periplasm) | Applipoprotein + 1,2-dihexadecanoyl-sn-glycero-3-phosphoethanolamine zwitterion → 2-hexadecanoyl-sn-glycero-3-phosphoethanolamine zwitterion + Lipoprotein | periplasm | - | HACGFLCL_02491 and HACGFLCL_04092 | -
Phospholipase A1 (phosphatidylethanolamine, n-C18:1) (periplasm) | H2O + Phosphatidylethanolamine (dioctadec-11-enoyl, n-C18:1) → 2-Acyl-sn-glycero-3-phosphoethanolamine (n-C18:1) + hydron + oleate | periplasm | - | HACGFLCL_05429 | -
Phosphatidylglycerol phosphate phosphatase (periplasm, n-C14:0) | H2O + Phosphatidylglycerophosphate (ditetradecanoyl, n-C14:0) → Phosphatidylglycerol (ditetradecanoyl, n-C14:0) + phosphate | periplasm | - | HACGFLCL_04322 or HACGFLCL_03031 | -
Phospholipase A1 (phosphatidylglycerol, n-C14:0) (periplasm) | H2O + Phosphatidylglycerol (ditetradecanoyl, n-C14:0) → 2-Acyl-sn-glycero-3-phosphoglycerol (n-C14:0) + hydron + tetradecanoate | periplasm | - | HACGFLCL_05429 | -
Phospholipase A2 (phosphatidylglycerol, n-C14:0) (periplasm) | H2O + Phosphatidylglycerol (ditetradecanoyl, n-C14:0) → 1-tetradecanoyl-sn-glycero-3-phospho-(1'-sn-glycerol)(1-) + hydron + tetradecanoate | periplasm | - | HACGFLCL_05429 | -
Cardiolipin synthase (periplasmic, n-C14:0) | 2 Phosphatidylglycerol (ditetradecanoyl, n-C14:0) ⇌ Cardiolipin (tetratetradecanoyl, n-C14:0) + glycerol | periplasm | - | HACGFLCL_03122 or HACGFLCL_03912 | -
Cardiolipin hydrolase (periplasm, n-C14:0) | Cardiolipin (tetratetradecanoyl, n-C14:0) + H2O → hydron + 1,2-dimyrsitoylphosphatidate(2-) + Phosphatidylglycerol (ditetradecanoyl, n-C14:0) | periplasm | - | - | -
Phospholipase A2 (phosphatidate, n-C14:0) (periplasm) | H2O + 1,2-dimyrsitoylphosphatidate(2-) → 1-tetradecanoyl-sn-glycerol 3-phosphate + hydron + tetradecanoate | periplasm | - | HACGFLCL_05429 | -
Lysophospholipase L1 (2-acylglycerophosphotidate, n-C14:0) (periplasm) | 1-tetradecanoyl-sn-glycerol 3-phosphate + H2O → sn-glycerol 3-phosphate(2-) + hydron + tetradecanoate | periplasm | - | HACGFLCL_04235 | -
Phospholipase A1 (phosphatidate, n-C14:0) (periplasm) | H2O + 1,2-dimyrsitoylphosphatidate(2-) → 2-tetradecanoyl-sn-glycerol 3-phosphate + tetradecanoate | periplasm | - | HACGFLCL_05429 | -
Cardiolipin synthase (periplasmic, n-C18:0) | 2 Phosphatidylglycerol (dioctadecanoyl, n-C18:0) ⇌ Cardiolipin (tetraoctadecanoyl, n-C18:0) + glycerol | periplasm | - | HACGFLCL_03122 or HACGFLCL_03912 | -
Cardiolipin hydrolase (periplasm, n-C18:0) | Cardiolipin (tetraoctadecanoyl, n-C18:0) + H2O → hydron + 1,2-dioctadecanoyl-sn-glycerol 3-phosphate + Phosphatidylglycerol (dioctadecanoyl, n-C18:0) | periplasm | - | - | -
Phosphatidate phosphatase (periplasmic, n-C18:0) | H2O + 1,2-dioctadecanoyl-sn-glycerol 3-phosphate → 1,2-dioctadecanoyl-sn-glycerol + phosphate | periplasm | - | HACGFLCL_03031 | -
Phospholipase A2 (phosphatidate, n-C18:0) (periplasm) | H2O + 1,2-dioctadecanoyl-sn-glycerol 3-phosphate → 1-stearoyl-sn-glycero-3-phosphate(2-) + hydron + octadecanoate | periplasm | - | HACGFLCL_05429 | -
Phospholipase A1 (phosphatidate, n-C18:0) (periplasm) | H2O + 1,2-dioctadecanoyl-sn-glycerol 3-phosphate → 2-octadecanoyl-sn-glycerol 3-phosphate + octadecanoate | periplasm | - | HACGFLCL_05429 | -
Phospholipase A1 (phosphatidylglycerol, n-C18:0) (periplasm) | H2O + Phosphatidylglycerol (dioctadecanoyl, n-C18:0) → 2-Acyl-sn-glycero-3-phosphoglycerol (n-C18:0) + hydron + octadecanoate | periplasm | - | HACGFLCL_05429 | -
Phospholipase A2 (phosphatidylglycerol, n-C18:0) (periplasm) | H2O + Phosphatidylglycerol (dioctadecanoyl, n-C18:0) → 1-octadecanoyl-sn-glycero-3-phospho-(1'-sn-glycerol)(1-) + hydron + octadecanoate | periplasm | - | HACGFLCL_05429 | -
Cardiolipin synthase (periplasmic, n-C18:1) | 2 Phosphatidylglycerol (dioctadec-11-enoyl, n-C18:1) ⇌ Cardiolipin (tetraoctadec-11-enoyl, n-C18:1) + glycerol | periplasm | - | HACGFLCL_03122 or HACGFLCL_03912 | -
Cardiolipin hydrolase (periplasm, n-C18:1) | Cardiolipin (tetraoctadec-11-enoyl, n-C18:1) + H2O → hydron + 1,2-dioctadec-11-enoyl-sn-glycerol 3-phosphate + Phosphatidylglycerol (dioctadec-11-enoyl, n-C18:1) | periplasm | - | - | -
Phospholipase A1 (phosphatidate, n-C18:1) (periplasm) | H2O + 1,2-dioctadec-11-enoyl-sn-glycerol 3-phosphate → 2-octadec-11-enoyl-sn-glycerol 3-phosphate + oleate | periplasm | - | HACGFLCL_05429 | -